Cardiolipin Biosynthesis CL(20:5(5Z,8Z,11Z,14Z,17Z)/20:3(11Z,14Z,17Z)/22:6(4Z,7Z,10Z,13Z,16Z,19Z)/20:5(5Z,8Z,11Z,14Z,17Z)) (SMP0334249)

Organism: Mus musculus
Category: Metabolite Pathway / Metabolic

Summary:
Cardiolipin (CL) is an important component of the inner mitochondrial membrane where it constitutes about 20% of the total lipid composition. It is essential for the optimal function of numerous enzymes that are involved in mitochondrial energy metabolism (Wikipedia). Cardiolipin biosynthesis occurs mainly in the mitochondria, but there also exists an alternative synthesis route for CDP-diacylglycerol that takes place in the endoplasmic reticulum. This second route may supplement this pathway. All membrane-localized enzymes are coloured dark green in the image. First, dihydroxyacetone phosphate (or glycerone phosphate) from glycolysis is used by the cytosolic enzyme glycerol-3-phosphate dehydrogenase [NAD(+)] to synthesize sn-glycerol 3-phosphate. Second, the mitochondrial outer membrane enzyme glycerol-3-phosphate acyltransferase esterifies an acyl-group to the sn-1 position of sn-glycerol 3-phosphate to form 1-acyl-sn-glycerol 3-phosphate (lysophosphatidic acid or LPA). Third, the enzyme 1-acyl-sn-glycerol-3-phosphate acyltransferase converts LPA into phosphatidic acid (PA or 1,2-diacyl-sn-glycerol 3-phosphate) by esterifying an acyl-group to the sn-2 position of the glycerol backbone. PA is then transferred to the inner mitochondrial membrane to continue cardiolipin synthesis. Fourth, magnesium-dependent phosphatidate cytidylyltransferase catalyzes the conversion of PA into CDP-diacylglycerol. Fifth, CDP-diacylglycerol--glycerol-3-phosphate 3-phosphatidyltransferase synthesizes phosphatidylglycerophosphate (PGP). Sixth, phosphatidylglycerophosphatase and protein-tyrosine phosphatase dephosphorylates PGP to form phosphatidylglycerol (PG). Last, cardiolipin synthase catalyzes the synthesis of cardiolipin by transferring a phosphatidyl group from a second CDP-diacylglycerol to PG. It requires a divalent metal cation cofactor.

References:
PMID 3027100, PMID 3755721, PMID 3015943, PMID 1721057, PMID 16682971, PMID 16141072